AGORA2 Klebsiella pneumoniae subsp pneumoniae 12 3578: Drug metabolism
Organism: Klebsiella pneumoniae subsp pneumoniae 12 3578
13 reactions and 4 genes.
Reactions are grouped by the subsystem they have in other AGORA2 strains.

- 5-Aminosalicylic Acid (Mesalamine) + Acetyl-CoA => N-Acetyl-5-Aminosalicylic Acid + CoA in the cytoplasm. 5-aminosalicylic acid acetylation, encoded by 1306950.3.3721_48.peg.
- O2 [periplasm] + R788 (Fostamatinib) [periplasm] => CO2 [periplasm] + H+ [cytoplasm] + phosphate [cytoplasm] + R406 [periplasm]. Glycerone Phosphate Phosphohydrolase (Fostamatinib), periplasmatic, no gene assigned.
- Chloramphenicol [periplasm] + H+ [cytoplasm] + NADPH [cytoplasm] <=> H2O [cytoplasm] + NADP+ [cytoplasm] + Nitrosochloramphenicol [periplasm]. Chloramphenicol Microbiota nitroreduction, periplasmatic, no gene assigned.
- 4 H+ [cytoplasm] + 0.5 O2 [cytoplasm] + Ubiquinol-8 [cytoplasm] => H2O [cytoplasm] + 4 H+ [periplasm] + Ubiquinone-8 [cytoplasm]. Cytochrome Cbb3 oxidase (Ubiquinol), periplasmatic, no gene assigned.
- Clonazepam [periplasm] + 3 H+ [cytoplasm] + 3 NADPH [cytoplasm] <=> 7-Aminoclonazepam [periplasm] + 2 H2O [cytoplasm] + 3 NADP+ [cytoplasm]. Clonazepam Microbiota nitroreduction, periplasmatic, no gene assigned.
- 5-Fluorocytosine + H2O + H+ => 5-Fluorouracil + Ammonium in the cytoplasm. Cytosine Deaminase (5-Fluorocytosine), encoded by 1306950.3.1755.peg or 1306950.3.2607.peg or 1306950.3.843.peg.
- ATP [cytoplasm] + H2O [cytoplasm] + potassium [periplasm] => ADP [cytoplasm] + H+ [periplasm] + potassium [cytoplasm] + phosphate [cytoplasm]. H+/K+ Gastric/Non-Gastric P-ATPase And ABC ATPase, periplasmatic (EC 3.6.3.10, 3.6.3.12), no gene assigned.
- Acetyl-CoA + Isoniazid <=> N-Acetylisoniazid + CoA in the cytoplasm. 5-aminosalicylic acid acetylation, encoded by 1306950.3.3721_48.peg.
- 2 H2O + Kestose (2 fru, 1 glc inulin-type fructo-oligosaccharide) => 2 D-Fructose + D-glucose in the periplasm. Beta-2-1 fructan degradation, extracellular, periplasmatic, no gene assigned.
- 4 H2O + Kestopentaose (4 fru, 1 glc inulin-type fructo-oligosaccharide) => 4 D-Fructose + D-glucose in the periplasm. Beta-2-1 fructan degradation, extracellular, periplasmatic, no gene assigned.
- 3 H2O + Kestotetraose (3 fru, 1 glc inulin-type fructo-oligosaccharide) => 3 D-Fructose + D-glucose in the periplasm. Beta-2-1 fructan degradation, extracellular, periplasmatic, no gene assigned.
- 3 H+ [periplasm] + 3 NADPH [cytoplasm] + Nitrazepam, Benzalin, Neozepam [periplasm] <=> 7-Amino Nitrozepam [periplasm] + 2 H2O [periplasm] + 3 NADP+ [cytoplasm]. Nitrazepam Microbiota nitroreduction, periplasmatic, no gene assigned.
- 2 H+ [periplasm] + NADH [cytoplasm] + NADP+ [cytoplasm] => 2 H+ [cytoplasm] + NAD+ [cytoplasm] + NADPH [cytoplasm]. NAD(P) transhydrogenase, periplasmatic (EC 1.6.1.1), no gene assigned.